One subsystem of AGORA2 Campylobacter jejuni subsp jejuni CF93 6, a genome-scale metabolic model of Campylobacter jejuni subsp jejuni CF93 6, version 2.01: 7 reactions and 14 genes.

1. 2,2-iminodipropanoate:NAD+ oxidoreductase (L-alanine-forming)
   Alanopine + H2O + NAD+ ⇌ L-alanine + H+ + NADH + Pyruvate  (cytosol)
   Genes: WP_002852720.1

2. 2,3-diaminopropanoate ammonia-lyase
   2,3-diaminopropionate + H2O ⇌ 2 Ammonium + Pyruvate  (cytosol)
   Genes: WP_002852495.1

3. Aminobutyraldehyde Dehydrogenase, EC 1.2.1.-, 1.2.1.19, 1.2.1.3
   4-Aminobutanal + H2O + NAD+ → 4-Aminobutanoate + 2 H+ + NADH  (cytosol)
   Genes: (WP_002864164.1 or WP_002864165.1) or (WP_002852931.1 or CJJCF936_RS01205) or (CJJCF936_RS07550 or CJJCF936_RS08920)
   Rhea 19108; KEGG R02549; MetaNetX MNXR95191

4. 4-Aminobutyraldehyde:nad[c]+ oxidoreductase, EC 1.2.1.3
   4-Aminobutanal + H2O + NADP+ ⇌ 4-Aminobutanoate + 2 H+ + NADPH  (cytosol)
   Genes: WP_002864165.1 or WP_002864164.1
   MetaNetX MNXR14923

5. Aspartate 1-Decarboxylase, EC 4.1.1.11, 4.1.1.15
   L-aspartate + H+ → beta-alanine + CO2  (cytosol)
   Genes: (WP_002857482.1 or CJJCF936_RS08525) or (WP_010891885.1 or CJJCF936_RS02075)
   Rhea 19500; KEGG R00489; MetaNetX MNXR96077

6. beta-Alanyl-CoA cmmonia-lyase
   beta-Alanyl-CoA ⇌ H+ + Ammonium + acryloyl-CoA(4-)  (cytosol)
   Genes: WP_002853257.1 or CJJCF936_RS00290

7. Beta-Aminopropion Aldehyde:NAD+ Oxidoreductase
   beta-Aminopropion aldehyde + H2O + NAD+ → beta-alanine + 2 H+ + NADH  (cytosol)
   Genes: (WP_002864165.1 or WP_002864164.1) or (CJJCF936_RS07550 or CJJCF936_RS08920)
   MetaNetX MNXR95891

Subsystem: Beta-alanine metabolism